Fatty acid oxidation in Comamonas testosteroni ATCC 11996
Subsystem of AGORA2 Comamonas testosteroni ATCC 11996, a genome-scale metabolic model of Comamonas testosteroni ATCC 11996, version 2.01. It holds 9 reactions and 20 genes.

1. acetyl-CoA C-acyltransferase (butanoyl-CoA) (r), EC 2.3.1.16
   Acetyl-CoA + Butanoyl-CoA <-> 3-Oxohexanoyl-CoA + Coenzyme A  (cytosol)
   Genes: (CTATCC11996_RS16885 or CTATCC11996_RS01125 or CTATCC11996_RS08170 or CTATCC11996_RS15420 or CTATCC11996_RS16860 or CTATCC11996_RS03575 or CTATCC11996_RS15310 or CTATCC11996_RS16925 or CTATCC11996_RS23470 or CTATCC11996_RS20080 or CTATCC11996_RS03015) or (CTATCC11996_RS16885 or CTATCC11996_RS15420 or CTATCC11996_RS01125 or CTATCC11996_RS08170 or CTATCC11996_RS16860 or CTATCC11996_RS16600 or CTATCC11996_RS21985 or CTATCC11996_RS15310 or CTATCC11996_RS16925 or CTATCC11996_RS20080 or CTATCC11996_RS23470 or CTATCC11996_RS00180 or CTATCC11996_RS06030 or CTATCC11996_RS03015)
   MetaNetX MNXR343

2. acetyl-CoA C-acyltransferase (hexanoyl-CoA) (r), EC 2.3.1.16
   Acetyl-CoA + Hexanoyl-CoA (n-C6:0CoA) <-> 3-Oxooctanoyl-CoA + Coenzyme A  (cytosol)
   Genes: CTATCC11996_RS20080 or CTATCC11996_RS23470 or CTATCC11996_RS15310 or CTATCC11996_RS16925 or CTATCC11996_RS03015 or CTATCC11996_RS01125 or CTATCC11996_RS15420 or CTATCC11996_RS08170 or CTATCC11996_RS16885 or CTATCC11996_RS16860 or CTATCC11996_RS03575
   MetaNetX MNXR344

3. acetyl-CoA C-acyltransferase (octanoyl-CoA) (r), EC 2.3.1.16
   Acetyl-CoA + Octanoyl-CoA (n-C8:0CoA) <-> 3-Oxodecanoyl-CoA + Coenzyme A  (cytosol)
   Genes: CTATCC11996_RS03015 or CTATCC11996_RS16925 or CTATCC11996_RS15310 or CTATCC11996_RS20080 or CTATCC11996_RS23470 or CTATCC11996_RS16860 or CTATCC11996_RS03575 or CTATCC11996_RS16885 or CTATCC11996_RS01125 or CTATCC11996_RS15420 or CTATCC11996_RS08170
   MetaNetX MNXR345

4. acetyl-CoA C-acyltransferase (decanoyl-CoA) (r), EC 2.3.1.16
   Acetyl-CoA + Decanoyl-CoA (n-C10:0CoA) <-> 3-Oxododecanoyl-CoA + Coenzyme A  (cytosol)
   Genes: CTATCC11996_RS16860 or CTATCC11996_RS03575 or CTATCC11996_RS01125 or CTATCC11996_RS15420 or CTATCC11996_RS08170 or CTATCC11996_RS16885 or CTATCC11996_RS03015 or CTATCC11996_RS23470 or CTATCC11996_RS20080 or CTATCC11996_RS15310 or CTATCC11996_RS16925
   MetaNetX MNXR346

5. acetyl-CoA C-acyltransferase (dodecanoyl-CoA) (r), EC 2.3.1.16
   Acetyl-CoA + Dodecanoyl-CoA (n-C12:0CoA) <-> 3-Oxotetradecanoyl-CoA + Coenzyme A  (cytosol)
   Genes: CTATCC11996_RS03575 or CTATCC11996_RS16860 or CTATCC11996_RS01125 or CTATCC11996_RS15420 or CTATCC11996_RS08170 or CTATCC11996_RS16885 or CTATCC11996_RS03015 or CTATCC11996_RS23470 or CTATCC11996_RS20080 or CTATCC11996_RS15310 or CTATCC11996_RS16925
   MetaNetX MNXR347

6. acetyl-CoA C-acyltransferase (tetradecanoyl-CoA) (r), EC 2.3.1.16
   Acetyl-CoA + Tetradecanoyl-CoA (n-C14:0CoA) <-> 3-oxopalmitoyl-CoA(4-) + Coenzyme A  (cytosol)
   Genes: CTATCC11996_RS20080 or CTATCC11996_RS23470 or CTATCC11996_RS15310 or CTATCC11996_RS16925 or CTATCC11996_RS03015 or CTATCC11996_RS08170 or CTATCC11996_RS01125 or CTATCC11996_RS15420 or CTATCC11996_RS16885 or CTATCC11996_RS03575 or CTATCC11996_RS16860
   MetaNetX MNXR348

7. Acetyl Coenzyme A Carboxylase, EC 6.4.1.2
   Acetyl-CoA + ATP + Bicarbonate -> ADP + proton + Malonyl-CoA + hydrogenphosphate  (cytosol)
   Genes: CTATCC11996_RS04980
   Rhea 11311; KEGG R00742; MetaNetX MNXR95219

8. Malonyl Coenzyme A-Acp Transacylase, EC 2.3.1.85
   acyl carrier protein + Malonyl-CoA <-> Coenzyme A + Malonyl-[acyl-carrier protein]  (cytosol)
   Genes: CTATCC11996_RS12730
   MetaNetX MNXR35619

9. Acetyl Coenzyme A Acp Transacylase, EC 2.3.1.38
   acyl carrier protein + Acetyl-CoA <-> Acetyl-ACP + Coenzyme A  (cytosol)
   Genes: CTATCC11996_RS12735 and (CTATCC11996_RS12715 or CTATCC11996_RS20790)
   MetaNetX MNXR35617